One subsystem of Path2Models BMID000000140949, a genome-scale metabolic model of Anaerolinea thermophila (strain DSM 14523 / JCM 11388 / NBRC 100420 / UNI-1): 7 reactions and 5 genes.
The model assigns no subsystems; reactions are grouped by the KEGG pathway of their KEGG reaction, so a group may be only a fragment of its pathway. Arrows are two-way because the pipeline did not curate directions.

- CoA + acetoacetyl-CoA(4-) <-> 2 acetyl-CoA(4-) in the intracellular. Acetyl-CoA:acetyl-CoA C-acetyltransferase (EC 2.3.1.16, 2.3.1.9), encoded by ANT_17310.
- 2-oxoglutarate + L-2-aminoadipate <-> 2-oxoadipate(2-) + L-glutamate in the intracellular. L-2-aminoadipate:2-oxoglutarate aminotransferase (EC 2.6.1.39), encoded by ANT_14860.
- H2O + L-saccharopine + NAD(+) <-> H(+) + NADH(2-) + allysine zwitterion + L-glutamate in the intracellular. N6-(L-1,3-Dicarboxypropyl)-L-lysine:NAD+ oxidoreductase (EC 1.5.1.9), encoded by MetaCyc_GH0F_1526_MONOMER.
- H(+) + NADH(2-) + NH4(+) + (5S)-5-amino-3-oxohexanoic acid zwitterion <-> (3S,5S)-3,5-diammoniohexanoate + H2O + NAD(+) in the intracellular. L-erythro-3,5-diaminohexanoate:NAD+ oxidoreductase (deaminating) (EC 1.4.1.11, 1.4.1.-), no gene assigned.
- (3S)-3,6-diammoniohexanoate <-> (3S,5S)-3,5-diammoniohexanoate in the intracellular. (3S)-3,6-Diaminohexanoate 5,6-aminomutase (EC 5.4.3.3), no gene assigned.
- L-lysinium(1+) <-> (3S)-3,6-diammoniohexanoate in the intracellular. L-Lysine 2,3-aminomutase (EC 5.4.3.2), encoded by ANT_25010 or MetaCyc_GH0F_2550_MONOMER.
- NH4(+) + crotonoyl-CoA(4-) <-> L-3-aminobutanoyl-CoA(3-) in the intracellular. L-3-Aminobutyryl-CoA ammonia-lyase (EC 4.3.1.14), no gene assigned.

Subsystem: Lysine degradation